MetaCyc:lysine degradation III in an organism or community that the file does not name
Subsystem of Model Exported from COBRA Toolbox (emilpaulitz/PCM), a genome-scale metabolic model of an organism or community that the file does not name. It holds 7 reactions and 7 genes.

- 3 H+, proton + 2-Oxoadipate + Coenzyme A + Nicotinamide adenine dinucleotide → Nicotinamide adenine dinucleotide - reduced + Glutaryl-CoA + CO2, carbon dioxide in the chloroplast. 2-oxoadipate dehydrogenase complex, encoded by ATAre_1_1G21780. Imported from aragem model, gpr from Uniprot
- 3 H+, proton + 2-Oxoadipate + Coenzyme A + Nicotinamide adenine dinucleotide → Nicotinamide adenine dinucleotide - reduced + Glutaryl-CoA + CO2, carbon dioxide in the chloroplast. 2-oxoadipate dehydrogenase complex, encoded by ATAre_1_1G25000. Imported from aragem model, gpr from Uniprot
- 3 H+, proton + 2-Oxoadipate + Coenzyme A + Nicotinamide adenine dinucleotide → Nicotinamide adenine dinucleotide - reduced + Glutaryl-CoA + CO2, carbon dioxide in the chloroplast. 2-oxoadipate dehydrogenase complex, encoded by ATAre_1_1G41540. Imported from aragem model, gpr from Uniprot
- 3 H+, proton + 2-Oxoadipate + Coenzyme A + Nicotinamide adenine dinucleotide → Nicotinamide adenine dinucleotide - reduced + Glutaryl-CoA + CO2, carbon dioxide in the chloroplast. 2-oxoadipate dehydrogenase complex, encoded by ATAre_1_1G51690. Imported from aragem model, gpr from Uniprot
- 3 H+, proton + 2-Oxoadipate + Coenzyme A + Nicotinamide adenine dinucleotide → Nicotinamide adenine dinucleotide - reduced + Glutaryl-CoA + CO2, carbon dioxide in the chloroplast. 2-oxoadipate dehydrogenase complex, encoded by ATAre_1_1G70380. Imported from aragem model, gpr from Uniprot
- 3 H+, proton + 2-Oxoadipate + Coenzyme A + Nicotinamide adenine dinucleotide → Nicotinamide adenine dinucleotide - reduced + Glutaryl-CoA + CO2, carbon dioxide in the chloroplast. 2-oxoadipate dehydrogenase complex, encoded by ATAre_1_3G35460. Imported from aragem model, gpr from Uniprot
- 3 H+, proton + 2-Oxoadipate + Coenzyme A + Nicotinamide adenine dinucleotide → Nicotinamide adenine dinucleotide - reduced + Glutaryl-CoA + CO2, carbon dioxide in the chloroplast. 2-oxoadipate dehydrogenase complex, encoded by ATAre_1_3G51600. Imported from aragem model, gpr from Uniprot